One subsystem of AGORA2 Pseudomonas putida TRO1, a genome-scale metabolic model of Pseudomonas putida TRO1, version 2.01: 8 reactions and 9 genes.
Reactions are grouped by the subsystem they have in other AGORA2 strains.

reaction | equation | compartment | EC | gene rule | PMID
N-Acetylglucosamine 2-Epimerase | N-acetyl-D-glucosamine <=> N-acetyl-D-mannosamine | cytoplasm | 5.1.3.8 | C206_RS08920 | -
UDP-N-acetyl-D-glucosamine 2-epimerase (Hydrolysis) | Water + UDP-N-acetyl-alpha-D-glucosamine(2-) <=> N-acetyl-D-mannosamine + proton + UDP | cytoplasm | 3.2.1.183, 5.1.3.14, 5.1.3.7 | C206_RS25000 | -
Glutamine-Fructose-6-Phosphate Transaminase | D-Fructose 6-phosphate + L-glutamine => D-Glucosamine 6-phosphate + L-glutamate | cytoplasm | 2.6.1.16 | 1227924.3.939.peg | -
UDP-N-Acetylglucosamine Diphosphorylase | N-Acetyl-D-glucosamine 1-phosphate + proton + UTP => Diphosphate + UDP-N-acetyl-alpha-D-glucosamine(2-) | cytoplasm | 2.7.7.23 | 1227924.3.937_5_4.peg | -
UDP-N-acetylglucosamine 2-epimerase | UDP-N-acetyl-alpha-D-glucosamine(2-) <=> UDP-N-acetyl-D-mannosamine | cytoplasm | 5.1.3.14 | C206_RS25000 | -
UDP-N-Acetylglucosamine 4-Epimerase | UDP-N-acetyl-alpha-D-glucosamine(2-) <=> UDP-N-acetyl-D-galactosamine(2-) | cytoplasm | 5.1.3.7 | C206_RS15675 or C206_RS28565 or C206_RS21825 | -
UDP-N-acetylglucosamine acyltransferase | (R)-3-Hydroxytetradecanoyl-[acyl-carrier protein] + UDP-N-acetyl-alpha-D-glucosamine(2-) <=> acyl carrier protein + UDP-3-O-(3-hydroxytetradecanoyl)-N-acetylglucosamine | cytoplasm | 2.3.1.129 | C206_RS21050 | -
UDP-N-acetylglucosamine 1-carboxyvinyltransferase (EC 2.5.1.7) | Phosphoenolpyruvate + UDP-N-acetyl-alpha-D-glucosamine(2-) <=> hydrogenphosphate + UDP-N-acetyl-3-O-(1-carboxyvinyl)-D-glucosamine | cytoplasm | 2.5.1.7 | C206_RS02660 | -

Subsystem: Aminosugar metabolism